525368.3 (emmamglass/ProbioticsAndWomensHealth): Glutathione metabolism
Organism: Mycobacterium parascrofulaceum ATCC BAA-614
12 reactions and 22 genes.
The model file names no subsystems; reactions are grouped by the subsystem or pathway that their identifiers have in BiGG, VMH, KEGG or MetaCyc, so a group may be only a fragment of its pathway.
The model names genes by KEGG entries, such as amd:AMED_0106. These are probably homologs, not this organism's own genes.

- R-S-Glutathione + H2O <=> R-S-Cysteinylglycine + L-Glutamate in the cytosol. (5-Glutamyl)-peptide:amino-acid 5-glutamyltransferase (EC 2.3.2.2), encoded by amd:AMED_0106 or hpaz:K756_11830 or mit:OCO_06120.
- H2O + GSH <=> L-Glutamate + Cys-Gly in the cytosol. Glutathione Gamma-Glutamylaminopeptidase (EC 2.3.2.2, 3.4.19.13), encoded by amd:AMED_0106 or hpaz:K756_11830 or mit:OCO_06120.
- ATP + L-Glutamate + L-Cysteine => gamma-Glutamylcysteine + ADP + Phosphate + H+ in the cytosol. Gamma-Glutamylcysteine Synthetase (EC 6.3.2.2), encoded by afs:AFR_33185 or mav:MAV_0399 or fal:FRAAL4489 or mpa:MAP_0101 or mia:OCU_33470 or req:REQ_04660 or mhad:B586_03740 or mao:MAP4_4038.
- gamma-Glutamylcysteine => 5-Oxoproline + L-Cysteine in the cytosol. (5-L-Glutamyl)-L-amino-acid 5-glutamyltransferase (cyclizing) (EC 2.3.2.4), encoded by tsn:W908_04880 or mey:TM49_01910.
- Cys-Gly + H2O <=> L-Cysteine + Glycine in the cytosol. L-cysteinylglycine dipeptidase (EC 3.4.11.1, 3.4.11.2, 3.4.11.23), encoded by mia:OCU_17850 or mmm:W7S_10590.
- R-S-Cysteinylglycine + H2O <=> R-S-Alanine + Glycine in the cytosol. Cytosol Aminopeptidase (EC 3.4.11.1, 3.4.11.2, 3.4.11.23), encoded by mia:OCU_17850 or mmm:W7S_10590.
- (5-L-Glutamyl)-L-amino acid <=> 5-Oxoproline + L-Amino acid in the cytosol. (5-L-Glutamyl)-L-amino-acid 5-glutamyltransferase (cyclizing) (EC 2.3.2.4), encoded by tsn:W908_04880 or mey:TM49_01910.
- L-Amino acid + GSH <=> (5-L-Glutamyl)-L-amino acid + Cys-Gly in the cytosol. Glutathione:L-Amino-Acid 5-Glutamyltransferase (EC 2.3.2.2), encoded by amd:AMED_0106 or hpaz:K756_11830 or mit:OCO_06120.
- Cadaverine + S-Adenosylmethioninamine <=> Aminopropylcadaverine + H+ + 5-Methylthioadenosine in the cytosol. S-adenosylmethioninamine:cadaverine 3-aminopropyltransferase (EC 2.5.1.16), encoded by mfj:MFLOJ_13020 or hao:PCC7418_1022.
- NADP + Isocitrate => NADPH + CO2 + 2-Oxoglutarate in the cytosol. Isocitrate Dehydrogenase (Nadp+) (EC 1.1.1.42), encoded by mid:MIP_06294 or mia:OCU_41700.
- Oxidized glutathione + NADPH + H+ <=> NADP + 2 GSH in the cytosol. Glutathione Reductase (Nadph) (EC 1.6.4.2, 1.8.1.7), encoded by sok:D0B54_03135 or mzh:Mzhil_1631.
- H2O2 + 2 GSH => 2 H2O + Oxidized glutathione in the cytosol. GLUTATHIONE PEROXIDASE 6 (EC 1.11.1.9), encoded by mav:MAV_4129.

Genes: mia:OCU_17850, mmm:W7S_10590, amd:AMED_0106, hpaz:K756_11830, mit:OCO_06120, sok:D0B54_03135, mzh:Mzhil_1631, mfj:MFLOJ_13020, hao:PCC7418_1022, afs:AFR_33185, mav:MAV_0399, fal:FRAAL4489, mpa:MAP_0101, mia:OCU_33470, req:REQ_04660, mhad:B586_03740, mao:MAP4_4038, tsn:W908_04880, mey:TM49_01910, mid:MIP_06294, mia:OCU_41700, mav:MAV_4129